heme b biosynthesis I (aerobic) in an organism or community that the file does not name
Subsystem of Mergem of  translated to metanetx (mergem v1.1.0) (natJimenez/eukaryo_methods), a genome-scale metabolic model of an organism or community that the file does not name. It holds 4 reactions and 4 genes.

1. ferrochelatase
   protoheme + 2 H+ <-> protoporphyrin IX + Fe2+  (cytosol)
   Genes: gp_EGV__NINE____NINE____SIX____TWO____SEVEN______FOUR____SIX______ONE__

2. uroporphyrinogen decarboxylase
   uroporphyrinogen-III + 4 H+ -> coproporphyrinogen III + 4 CO2  (cytosol)
   Genes: gp_EGV__NINE____FOUR____SIX____ZERO____THREE______FOUR____SIX______ONE__

3. coproporphyrinogen III oxidase
   coproporphyrinogen III + oxygen + 2 H+ -> protoporphyrinogen IX + 2 CO2 + 2 H2O  (cytosol)
   Genes: gp_EGV__NINE____NINE____SEVEN____ZERO____EIGHT______FOUR____SIX______ONE__

4. protoporphyrinogen oxidase
   protoporphyrinogen IX + 3 oxygen -> protoporphyrin IX + 3 hydrogen peroxide  (cytosol)
   Genes: gp_EGW__ZERO____EIGHT____FIVE____SIX____ZERO______FOUR____SIX______ONE__

Genes: gp_EGV__NINE____NINE____SIX____TWO____SEVEN______FOUR____SIX______ONE__, gp_EGW__ZERO____EIGHT____FIVE____SIX____ZERO______FOUR____SIX______ONE__, gp_EGV__NINE____NINE____SEVEN____ZERO____EIGHT______FOUR____SIX______ONE__, gp_EGV__NINE____FOUR____SIX____ZERO____THREE______FOUR____SIX______ONE__